Pathway: Metabolic pathways - Thermaerobacillus caldiproteolyticus (part 7 of 8)
KEGG pathway acai01100
Organism: Thermaerobacillus caldiproteolyticus (Prokaryotes > Bacteria > Bacilli > Thermaerobacillus)
Derived from the reference map by orthology, which does not show that the pathway is active here.

Further reactions:
  Cytidine <=> Uridine. Cytidine + H2O <=> Uridine + Ammonia (R01878, EC 3.5.4.5). Catalysed by cytidine deaminase: ISX45_09655, ISX45_10660.
  Uracil <=> Pseudouridine 5'-phosphate. Uracil + D-Ribose 5-phosphate <=> Pseudouridine 5'-phosphate + H2O (R01055, EC 4.2.1.70). Catalysed by pseudouridylate synthase: ISX45_06640.
  Cytidine <=> Cytosine. Cytidine + Orthophosphate <=> Cytosine + alpha-D-Ribose 1-phosphate (R02296, EC 2.4.2.2). Catalysed by pyrimidine-nucleoside phosphorylase: ISX45_09600.
  CMP <=> Cytidine. ATP + Cytidine <=> ADP + CMP (R00513, EC 2.7.1.48). Catalysed by uridine kinase: udk (ISX45_10985).
  CMP <=> Cytidine. UTP + Cytidine <=> UDP + CMP (R00516). Catalysed by uridine kinase: udk.
  CMP <=> Cytidine. GTP + Cytidine <=> GDP + CMP (R00517, EC 2.7.1.48). Catalysed by uridine kinase: udk.
  CMP <=> Cytidine. dATP + Cytidine <=> dADP + CMP (R01548). Catalysed by uridine kinase: udk.
  CMP <=> Cytidine. dGTP + Cytidine <=> dGDP + CMP (R02091). Catalysed by uridine kinase: udk.
  CMP <=> Cytidine. dCTP + Cytidine <=> dCDP + CMP (R02371). Catalysed by uridine kinase: udk.
  CMP <=> Cytidine. dUTP + Cytidine <=> dUDP + CMP (R02372). Catalysed by uridine kinase: udk.
  CDP <=> CMP. ATP + CMP <=> ADP + CDP (R00512, EC 2.7.4.25). Catalysed by CMP/dCMP kinase: ISX45_09135.
  dUDP <=> dUMP. ATP + dUMP <=> ADP + dUDP (R02098, EC 2.7.4.9). Catalysed by dTMP kinase: ISX45_15825.
  dUMP <=> dCMP. dCMP + H2O <=> dUMP + Ammonia (R01663, EC 3.5.4.12). Catalysed by dCMP deaminase: ISX45_10800.
  L-Lysine <=> (3S)-3,6-Diaminohexanoate (R00461, EC 5.4.3.2). Catalysed by lysine 2,3-aminomutase: ablA (ISX45_07255).
  L-Serine <=> Dehydroalanine. L-Serine <=> Dehydroalanine + H2O (R00590, EC 4.3.1.17). Catalysed by L-serine dehydratase: sdaAB, sdaAA.
  L-Serine <=> 5,10-Methylenetetrahydromethanopterin. L-Serine + 5,6,7,8-Tetrahydromethanopterin <=> 5,10-Methylenetetrahydromethanopterin + Glycine + H2O (R09099, EC 2.1.2.1). Catalysed by glycine hydroxymethyltransferase: ISX45_14935.
  Uroporphyrinogen I <=> Coproporphyrinogen I. Uroporphyrinogen I <=> Coproporphyrinogen I + 4 CO2 (R04972, EC 4.1.1.37). Catalysed by uroporphyrinogen decarboxylase: hemE.
  Heme <=> Heme O. Heme + H2O + trans,trans-Farnesyl diphosphate <=> Heme O + Diphosphate (R07411, EC 2.5.1.141). Catalysed by heme o synthase: ISX45_02685, ISX45_06180.
  Heme O <=> Heme A. Heme O + H2O + 2 Acceptor <=> Heme A + 2 Reduced acceptor (R07412, EC 1.17.99.9). Catalysed by heme a synthase: ISX45_02680.
  Hydroxyproline <=> L-1-Pyrroline-3-hydroxy-5-carboxylate. Hydroxyproline + NAD+ <=> L-1-Pyrroline-3-hydroxy-5-carboxylate + NADH + H+ (R03291, EC 1.5.1.2). Catalysed by pyrroline-5-carboxylate reductase: proI.
  Hydroxyproline <=> L-1-Pyrroline-3-hydroxy-5-carboxylate. Hydroxyproline + NADP+ <=> L-1-Pyrroline-3-hydroxy-5-carboxylate + NADPH + H+ (R03293, EC 1.5.1.2). Catalysed by pyrroline-5-carboxylate reductase: proI.
  alpha-D-Ribose 1-phosphate <=> D-Ribose 5-phosphate (R01057, EC 5.4.2.2, 5.4.2.7). Catalysed by phosphoglucomutase: ISX45_00210; phosphopentomutase: deoB (ISX45_09610).
  UMP <=> UTP. UTP + H2O <=> UMP + Diphosphate (R00662, EC 3.6.1.-). Catalysed by nucleoside triphosphate pyrophosphatase: maf.
  UMP <=> Uridine. UMP + H2O <=> Uridine + Orthophosphate (R00963, EC 3.1.3.5, 3.1.3.-). Catalysed by 5'-nucleotidase: ISX45_05880, ISX45_13335; pyrimidine 5'-nucleotidase: ISX45_10435.
  UMP <=> Uracil. UMP + Diphosphate <=> Uracil + 5-Phospho-alpha-D-ribose 1-diphosphate (R00966, EC 2.4.2.9). Catalysed by uracil phosphoribosyltransferase: upp (ISX45_14930); pyrimidine operon attenuation protein / uracil phosphoribosyltransferase: pyrR (ISX45_02995).
  UMP <=> Uridine. UTP + Uridine <=> UDP + UMP (R00967). Catalysed by uridine kinase: udk.
  UMP <=> Uridine. GTP + Uridine <=> GDP + UMP (R00968, EC 2.7.1.48). Catalysed by uridine kinase: udk.
  UMP <=> Uridine. ITP + Uridine <=> IDP + UMP (R00970). Catalysed by uridine kinase: udk.
  UMP <=> Uridine. dGTP + Uridine <=> dGDP + UMP (R01880). Catalysed by uridine kinase: udk.
  UMP <=> Uridine. dTTP + Uridine <=> dTDP + UMP (R02097). Catalysed by uridine kinase: udk.
  UMP <=> Uridine. dCTP + Uridine <=> dCDP + UMP (R02327). Catalysed by uridine kinase: udk.
  UMP <=> Uridine. dUTP + Uridine <=> dUDP + UMP (R02332). Catalysed by uridine kinase: udk.
  Thiamin diphosphate <=> Thiamin monophosphate. Thiamin diphosphate + H2O <=> Thiamin monophosphate + Orthophosphate (R00615, EC 3.6.1.-). Catalysed by ribosome biogenesis GTPase / thiamine phosphate phosphatase: rsgA.
  Thiamin diphosphate <=> Thiamin triphosphate. Thiamin diphosphate + ADP <=> Thiamin triphosphate + AMP (R11319, EC 2.7.4.3). Catalysed by adenylate kinase: ISX45_16425.
  Inositol 1-phosphate <=> myo-Inositol. Inositol 1-phosphate + H2O <=> myo-Inositol + Orthophosphate (R01185, EC 3.1.3.25). Catalysed by myo-inositol-1(or 4)-monophosphatase: ISX45_02615.
  Links Menaquinol and Menaquinone. 2 Menaquinol + Oxygen + n H+ <=> 2 Menaquinone + 2 H2O + n H+ (R09492, EC 7.1.1.5). Catalysed by cytochrome aa3-600 menaquinol oxidase subunit II: qoxA (ISX45_15315); cytochrome aa3-600 menaquinol oxidase subunit I: qoxB (ISX45_15310); cytochrome aa3-600 menaquinol oxidase subunit III: qoxC (ISX45_15305); cytochrome aa3-600 menaquinol oxidase subunit IV: qoxD (ISX45_15300).
  Menaquinone <=> Menaquinol. Menaquinone + H+ + NADH <=> Menaquinol + NAD+ (R02964, EC 1.6.5.2). Catalysed by NAD(P)H dehydrogenase (quinone): wrbA (ISX45_00155); NAD(P)H dehydrogenase (quinone): ISX45_04440.
  2-Polyprenyl-6-methoxy-1,4-benzoquinone <=> 2-Polyprenyl-3-methyl-6-methoxy-1,4-benzoquinone. 2-Polyprenyl-6-methoxy-1,4-benzoquinone + S-Adenosyl-L-methionine <=> 2-Polyprenyl-3-methyl-6-methoxy-1,4-benzoquinone + S-Adenosyl-L-homocysteine (R08774). Catalysed by demethylmenaquinone methyltransferase / 2-methoxy-6-polyprenyl-1,4-benzoquinol methylase: menG.
  Links Ubiquinol and Ubiquinone. 2 Ubiquinol + Oxygen + 4 H+ <=> 2 Ubiquinone + 2 H2O + 4 H+ (R11325, EC 7.1.1.7). Catalysed by cytochrome bd ubiquinol oxidase subunit I: ISX45_05885, ISX45_12605; cytochrome bd ubiquinol oxidase subunit II: cydB (ISX45_05890), ISX45_12610.
  L-Homocysteine <=> Hydrogen sulfide. L-Homocysteine + H2O <=> Hydrogen sulfide + Ammonia + 2-Oxobutanoate (R01283, EC 4.4.1.2). Catalysed by cystathionine gamma-lyase / homocysteine desulfhydrase: ISX45_10945.
  meso-2,6-Diaminoheptanedioate <=> UDP-N-acetylmuramoyl-L-alanyl-gamma-D-glutamyl-meso-2,6-diaminopimelate. ATP + UDP-N-acetylmuramoyl-L-alanyl-D-glutamate + meso-2,6-Diaminoheptanedioate <=> ADP + Orthophosphate + UDP-N-acetylmuramoyl-L-alanyl-gamma-D-glutamyl-meso-2,6-diaminopimelate (R02788, EC 6.3.2.13). Catalysed by UDP-N-acetylmuramoyl-L-alanyl-D-glutamate--2,6-diaminopimelate ligase: ISX45_02870.
  UDP-N-acetylmuramoyl-L-alanyl-gamma-D-glutamyl-meso-2,6-diaminopimelate <=> UDP-N-acetylmuramoyl-L-alanyl-D-glutamyl-6-carboxy-L-lysyl-D-alanyl-D-alanine. ATP + UDP-N-acetylmuramoyl-L-alanyl-gamma-D-glutamyl-meso-2,6-diaminopimelate + D-Alanyl-D-alanine <=> ADP + Orthophosphate + UDP-N-acetylmuramoyl-L-alanyl-D-glutamyl-6-carboxy-L-lysyl-D-alanyl-D-alanine (R04617, EC 6.3.2.10). Catalysed by UDP-N-acetylmuramoyl-tripeptide--D-alanyl-D-alanine ligase: ISX45_17050.
  UDP-N-acetylmuramoyl-L-alanyl-D-glutamyl-6-carboxy-L-lysyl-D-alanyl-D-alanine <=> Undecaprenyl-diphospho-N-acetylmuramoyl-L-alanyl-D-glutamyl-meso-2,6-diaminopimeloyl-D-alanyl-D-alanine. UDP-N-acetylmuramoyl-L-alanyl-D-glutamyl-6-carboxy-L-lysyl-D-alanyl-D-alanine + di-trans,poly-cis-Undecaprenyl phosphate <=> UMP + Undecaprenyl-diphospho-N-acetylmuramoyl-L-alanyl-D-glutamyl-meso-2,6-diaminopimeloyl-D-alanyl-D-alanine (R05630, EC 2.7.8.13). Catalysed by phospho-N-acetylmuramoyl-pentapeptide-transferase: ISX45_02880.
  Undecaprenyl-diphospho-N-acetylmuramoyl-L-alanyl-D-glutamyl-meso-2,6-diaminopimeloyl-D-alanyl-D-alanine <=> Undecaprenyl-diphospho-N-acetylmuramoyl-(N-acetylglucosamine)-L-alanyl-D-glutamyl-meso-2,6-diaminopimeloyl-D-alanyl-D-alanine. Undecaprenyl-diphospho-N-acetylmuramoyl-L-alanyl-D-glutamyl-meso-2,6-diaminopimeloyl-D-alanyl-D-alanine + UDP-N-acetyl-alpha-D-glucosamine <=> Undecaprenyl-diphospho-N-acetylmuramoyl-(N-acetylglucosamine)-L-alanyl-D-glutamyl-meso-2,6-diaminopimeloyl-D-alanyl-D-alanine + UDP (R05032, EC 2.4.1.227). Catalysed by UDP-N-acetylglucosamine--N-acetylmuramyl-(pentapeptide) pyrophosphoryl-undecaprenol N-acetylglucosamine transferase: ISX45_17020.
  Sucrose <=> D-Glucose + D-Fructose. Sucrose + H2O <=> D-Fructose + D-Glucose (R00801, EC 3.2.1.10, 3.2.1.20). Catalysed by oligo-1,6-glucosidase: ISX45_00200, ISX45_15220; alpha-glucosidase: ISX45_00390, ISX45_01220.
  alpha,alpha'-Trehalose 6-phosphate <=> D-Glucose. H2O + alpha,alpha'-Trehalose 6-phosphate <=> D-Glucose + D-Glucose 6-phosphate (R00837, EC 3.2.1.93). Catalysed by trehalose-6-phosphate hydrolase: treC (ISX45_06085).
  D-Glucuronolactone <=> D-Glucarate. D-Glucuronolactone + NAD+ + 2 H2O <=> D-Glucarate + NADH + H+ (R02957, EC 1.2.1.3). Catalysed by aldehyde dehydrogenase (NAD+): ISX45_07470, ISX45_08275.
  L-Arabinose <=> L-Ribulose (R01761, EC 5.3.1.4). Catalysed by L-arabinose isomerase: araA (ISX45_05250).
  O-Succinyl-L-homoserine <=> 2-Oxobutanoate. O-Succinyl-L-homoserine + H2O <=> 2-Oxobutanoate + Succinate + Ammonia (R00999, EC 2.5.1.48). Catalysed by cystathionine gamma-synthase: ISX45_01830.
  O-Succinyl-L-homoserine <=> L-Homocysteine. O-Succinyl-L-homoserine + Hydrogen sulfide <=> L-Homocysteine + Succinate (R01288, EC 2.5.1.48). Catalysed by cystathionine gamma-synthase: ISX45_01830.
  Indole-3-acetaldehyde <=> Indole-3-acetate. Indole-3-acetaldehyde + NAD+ + H2O <=> Indole-3-acetate + NADH + H+ (R02678, EC 1.2.1.3). Catalysed by aldehyde dehydrogenase (NAD+): ISX45_07470, ISX45_08275.
  3-Indoleacetonitrile <=> Indole-3-acetate. 3-Indoleacetonitrile + 2 H2O <=> Indole-3-acetate + Ammonia (R03093, EC 3.5.5.1). Catalysed by nitrilase: ISX45_05905.
  Phenylacetyl-CoA <=> Phenylacetic acid. Phenylacetyl-CoA + H2O <=> Phenylacetic acid + CoA (R09840, EC 3.1.2.-). Catalysed by acyl-CoA thioesterase: ISX45_16835.
  Formylanthranilate <=> Anthranilate. Formylanthranilate + H2O <=> Formate + Anthranilate (R00988, EC 3.5.1.9). Catalysed by arylformamidase: ISX45_09740.
  3-Hydroxyanthranilate <=> Cinnavalininate. 2 3-Hydroxyanthranilate + 4 Oxygen <=> Cinnavalininate + 2 Superoxide + 2 Hydrogen peroxide + 2 H+ (R02670, EC 1.11.1.6). Catalysed by catalase: ISX45_13520.
  Nicotinate D-ribonucleotide <=> Nicotinate. Nicotinate D-ribonucleotide + Diphosphate + ADP + Orthophosphate <=> Nicotinate + 5-Phospho-alpha-D-ribose 1-diphosphate + ATP + H2O + H+ (R01724, EC 6.3.4.21). Catalysed by nicotinate phosphoribosyltransferase: ISX45_12265.
  Nicotinate D-ribonucleotide <=> Nicotinate D-ribonucleoside. Nicotinate D-ribonucleotide + H2O <=> Nicotinate D-ribonucleoside + Orthophosphate (R03346, EC 3.1.3.5). Catalysed by 5'-nucleotidase: ISX45_05880, ISX45_13335.
  Nicotinate D-ribonucleoside <=> Nicotinate. Nicotinate D-ribonucleoside + Orthophosphate <=> Nicotinate + alpha-D-Ribose 1-phosphate + H+ (R02295, EC 2.4.2.1). Catalysed by purine-nucleoside phosphorylase: ISX45_09605; purine-nucleoside phosphorylase: deoD.
  NAD+ <=> NADP+. ATP + NAD+ <=> ADP + NADP+ (R00104, EC 2.7.1.23). Catalysed by NAD+ kinase: ISX45_01640, ISX45_12135.
  NAD+ <=> Nicotinamide. NAD+ + Histone N6-acetyl-L-lysine + H2O <=> Nicotinamide + Histone-L-lysine + O-Acetyl-ADP-ribose + H+ (R10633, EC 2.3.1.286). Catalysed by NAD-dependent protein deacetylase/lipoamidase: ISX45_04895, ISX45_06555.
  NAD+ <=> Nicotinamide. NAD+ + Protein N6-acetyl-L-lysine + H2O <=> Nicotinamide + Protein lysine + O-Acetyl-ADP-ribose + H+ (R10634, EC 2.3.1.286). Catalysed by NAD-dependent protein deacetylase/lipoamidase: ISX45_04895, ISX45_06555.
  dGDP <=> dGTP. dGTP + Pyruvate <=> dGDP + Phosphoenolpyruvate (R01858, EC 2.7.1.40). Catalysed by pyruvate kinase: pyk, ISX45_13500.
  dGDP <=> dGMP. ATP + dGMP <=> ADP + dGDP (R02090, EC 2.7.4.8). Catalysed by guanylate kinase: gmk.
  dCDP <=> dCMP. ATP + dCMP <=> ADP + dCDP (R01665, EC 2.7.4.25). Catalysed by CMP/dCMP kinase: ISX45_09135.
  4-Methyl-2-oxopentanoate <=> L-Leucine. L-Leucine + H2O + NAD+ <=> 4-Methyl-2-oxopentanoate + Ammonia + NADH + H+ (R01088, EC 1.4.1.9). Catalysed by leucine dehydrogenase: ISX45_09905.
  Links Enzyme N6-(lipoyl)lysine + 4-Methyl-2-oxopentanoate and [Dihydrolipoyllysine-residue (2-methylpropanoyl)transferase] S-(3-methylbutanoyl)dihydrolipoyllysine. 4-Methyl-2-oxopentanoate + Enzyme N6-(lipoyl)lysine <=> [Dihydrolipoyllysine-residue (2-methylpropanoyl)transferase] S-(3-methylbutanoyl)dihydrolipoyllysine + CO2 (R01702, EC 1.2.4.4). Catalysed by 2-oxoisovalerate dehydrogenase E1 component subunit alpha: pdhA, ISX45_09890; 2-oxoisovalerate dehydrogenase E1 component subunit beta: ISX45_08205, ISX45_09885.
  L-Alanine <=> Pyruvate. L-Alanine + NAD+ + H2O <=> Pyruvate + Ammonia + NADH + H+ (R00396, EC 1.4.1.1). Catalysed by alanine dehydrogenase: ald (ISX45_12055), ald (ISX45_15260).
  L-Alanine <=> D-Alanine (R00401, EC 5.1.1.1). Catalysed by alanine racemase: ISX45_17090.
  2,3-Dihydroxytoluene <=> 2-Hydroxy-6-keto-2,4-heptadienoate. 2,3-Dihydroxytoluene + Oxygen <=> 2-Hydroxy-6-keto-2,4-heptadienoate (R04089, EC 1.13.11.2). Catalysed by catechol 2,3-dioxygenase: ISX45_00315.
  Formate <=> CO2. Formate + NAD+ <=> H+ + CO2 + NADH (R00519, EC 1.17.1.9). Catalysed by formate dehydrogenase major subunit: fdhF (ISX45_18370).
  Formate <=> Oxalate. Oxalate <=> Formate + CO2 (R00522, EC 4.1.1.2). Catalysed by oxalate decarboxylase: ISX45_15440.
  N(omega)-Hydroxyarginine <=> Nitric oxide. 2 N(omega)-Hydroxyarginine + Reduced flavodoxin + 2 Oxygen <=> 2 L-Citrulline + 2 Nitric oxide + Oxidized flavodoxin + 2 H2O (R11713, EC 1.14.14.47). Catalysed by nitric-oxide synthase, bacterial: ISX45_17805.
  L-Arginine <=> N(omega)-Hydroxyarginine. 2 L-Arginine + 2 Reduced flavodoxin + 2 Oxygen <=> 2 N(omega)-Hydroxyarginine + 2 Oxidized flavodoxin + 2 H2O (R11712, EC 1.14.14.47). Catalysed by nitric-oxide synthase, bacterial: ISX45_17805.
  L-Citrulline <=> L-Arginine. 2 L-Arginine + 3 Reduced flavodoxin + 4 Oxygen <=> 2 L-Citrulline + 2 Nitric oxide + 3 Oxidized flavodoxin + 4 H2O (R11711, EC 1.14.14.47). Catalysed by nitric-oxide synthase, bacterial: ISX45_17805.
  Indole <=> L-Tryptophan. L-Serine + Indole <=> L-Tryptophan + H2O (R00674, EC 4.2.1.20). Catalysed by tryptophan synthase alpha chain: ISX45_08965; tryptophan synthase beta chain: trpB.
  Pyridoxamine phosphate <=> Pyridoxamine. ATP + Pyridoxamine <=> ADP + Pyridoxamine phosphate (R02493, EC 2.7.1.35). Catalysed by pyridoxine kinase: pdxK.
  D-Gluconic acid <=> 6-Phospho-D-gluconate. ATP + D-Gluconic acid <=> ADP + 6-Phospho-D-gluconate (R01737, EC 2.7.1.12). Catalysed by gluconokinase: gntK (ISX45_05085).
  O-Phospho-L-serine <=> L-Cysteine. O-Phospho-L-serine + Hydrogen sulfide <=> L-Cysteine + Orthophosphate (R07274, EC 2.5.1.47). Catalysed by cysteine synthase: cysK.
  Thiamine <=> 5-(2-Hydroxyethyl)-4-methylthiazole + 4-Amino-5-hydroxymethyl-2-methylpyrimidine. Thiamine + H2O <=> 4-Amino-5-hydroxymethyl-2-methylpyrimidine + 5-(2-Hydroxyethyl)-4-methylthiazole + H+ (R02133, EC 3.5.99.2). Catalysed by thiaminase (transcriptional activator TenA): tenA (ISX45_00410).
  4-Amino-5-aminomethyl-2-methylpyrimidine <=> 4-Amino-5-hydroxymethyl-2-methylpyrimidine. 4-Amino-5-aminomethyl-2-methylpyrimidine + H2O <=> 4-Amino-5-hydroxymethyl-2-methylpyrimidine + Ammonia (R09993, EC 3.5.99.2). Catalysed by thiaminase (transcriptional activator TenA): tenA.
  Tryptamine <=> Indole-3-acetaldehyde. Tryptamine + H2O + Oxygen <=> Indole-3-acetaldehyde + Ammonia + Hydrogen peroxide (R02173, EC 1.4.3.4). Catalysed by monoamine oxidase: ISX45_13950.
  Thymine <=> Thymidine. Thymidine + Orthophosphate <=> Thymine + 2-Deoxy-D-ribose 1-phosphate (R01570, EC 2.4.2.2). Catalysed by pyrimidine-nucleoside phosphorylase: ISX45_09600.
  Thymidine <=> dTMP. ATP + Thymidine <=> ADP + dTMP (R01567, EC 2.7.1.21). Catalysed by thymidine kinase: ISX45_15010.
  dTTP <=> dTMP. dTTP + H2O <=> dTMP + Diphosphate (R11323, EC 3.6.1.-). Catalysed by nucleoside triphosphate pyrophosphatase: maf.
  Thymidine <=> dTMP. dTMP + H2O <=> Thymidine + Orthophosphate (R01569, EC 3.1.3.5, 3.1.3.-). Catalysed by 5'-nucleotidase: ISX45_05880, ISX45_13335; pyrimidine 5'-nucleotidase: ISX45_10435.
  7,8-Diaminononanoate <=> 8-Amino-7-(carboxyamino)nonanoate. 7,8-Diaminononanoate + CO2 <=> 8-Amino-7-(carboxyamino)nonanoate (R12933, EC 6.3.3.3). Catalysed by dethiobiotin synthetase: bioD.
  3-Hydroxypimeloyl-CoA <=> 3-Oxopimeloyl-CoA. 3-Hydroxypimeloyl-CoA + NAD+ <=> 3-Oxopimeloyl-CoA + NADH + H+ (R05305, EC 1.1.1.35). Catalysed by 3-hydroxyacyl-CoA dehydrogenase: ISX45_13445.
  3-Oxopimeloyl-CoA <=> Glutaryl-CoA. 3-Oxopimeloyl-CoA + CoA <=> Glutaryl-CoA + Acetyl-CoA (R05586, EC 2.3.1.16). Catalysed by acetyl-CoA acyltransferase: ISX45_03975, ISX45_13440.
  Biotin <=> Biotinyl-5'-AMP. ATP + Biotin <=> Diphosphate + Biotinyl-5'-AMP (R01074, EC 6.3.4.15). Catalysed by BirA family transcriptional regulator, biotin operon repressor / biotin---[acetyl-CoA-carboxylase] ligase: ISX45_08865.
  Biotinyl-5'-AMP <=> Holo-[carboxylase]. Biotinyl-5'-AMP + Apo-[carboxylase] <=> AMP + Holo-[carboxylase] (R05145, EC 6.3.4.15). Catalysed by BirA family transcriptional regulator, biotin operon repressor / biotin---[acetyl-CoA-carboxylase] ligase: ISX45_08865.
  HCO3- <=> CO2. HCO3- + H+ <=> CO2 + H2O (R10092, EC 4.2.1.1). Catalysed by carbonic anhydrase: ISX45_06655, ISX45_12560.
  Starch <=> Dextrin. Starch <=> Dextrin + Maltose (R02112, EC 3.2.1.133). Catalysed by cyclomaltodextrinase / maltogenic alpha-amylase / neopullulanase: ISX45_01195.
  Starch <=> Cyclomaltodextrin (R11260, EC 2.4.1.19). Catalysed by cyclomaltodextrin glucanotransferase: ISX45_10930.
  Cyclomaltodextrin <=> Maltodextrin. Cyclomaltodextrin + H2O <=> Maltodextrin (R03122, EC 3.2.1.54). Catalysed by cyclomaltodextrinase / maltogenic alpha-amylase / neopullulanase: ISX45_01195.
  Maltodextrin <=> Maltose. Maltodextrin + H2O <=> Maltose (R11262, EC 3.2.1.133). Catalysed by cyclomaltodextrinase / maltogenic alpha-amylase / neopullulanase: ISX45_01195.
  Maltose <=> D-Glucose. Maltose + H2O <=> 2 D-Glucose (R00028, EC 3.2.1.20). Catalysed by alpha-glucosidase: ISX45_00390, ISX45_01220.
  4a-Hydroxytetrahydrobiopterin <=> Dihydrobiopterin. 4a-Hydroxytetrahydrobiopterin <=> Dihydrobiopterin + H2O (R04734, EC 4.2.1.96). Catalysed by 4a-hydroxytetrahydrobiopterin dehydratase: ISX45_07745.
  Tetrahydrobiopterin <=> 7,8-Dihydrobiopterin. Tetrahydrobiopterin + NADP+ <=> 7,8-Dihydrobiopterin + NADPH + H+ (R11765, EC 1.5.1.3). Catalysed by dihydrofolate reductase: ISX45_05765.
  Tyramine <=> 4-Hydroxyphenylacetaldehyde. Tyramine + H2O + Oxygen <=> 4-Hydroxyphenylacetaldehyde + Ammonia + Hydrogen peroxide (R02382, EC 1.4.3.4). Catalysed by monoamine oxidase: ISX45_13950.
  Reduced FMN <=> FMN. Reduced FMN + NADP+ <=> FMN + NADPH + H+ (R05706, EC 1.5.1.38). Catalysed by FMN reductase: ssuE; FMN reductase (NADPH): nfsA (ISX45_06665).
  L-Ribulose 5-phosphate <=> L-Ribulose. ATP + L-Ribulose <=> ADP + L-Ribulose 5-phosphate (R02439, EC 2.7.1.16). Catalysed by L-ribulokinase: ISX45_05245.
  S-(Hydroxymethyl)glutathione <=> S-Formylglutathione. S-(Hydroxymethyl)glutathione + NAD+ <=> S-Formylglutathione + NADH + H+ (R06983, EC 1.1.1.284). Catalysed by S-(hydroxymethyl)glutathione dehydrogenase / alcohol dehydrogenase: ISX45_01955.
  Molybdoenzyme molybdenum cofactor <=> Guanylyl molybdenum cofactor. Molybdoenzyme molybdenum cofactor + GTP <=> Guanylyl molybdenum cofactor + Diphosphate (R11581, EC 2.7.7.77). Catalysed by molybdenum cofactor guanylyltransferase: ISX45_01410.
  Molybdoenzyme molybdenum cofactor <=> Cytidylyl molybdenum cofactor. Molybdoenzyme molybdenum cofactor + CTP <=> Cytidylyl molybdenum cofactor + Diphosphate (R11582, EC 2.7.7.76). Catalysed by molybdenum cofactor cytidylyltransferase: ISX45_17875.
  Dopamine <=> 3,4-Dihydroxyphenylacetaldehyde. Dopamine + H2O + Oxygen <=> 3,4-Dihydroxyphenylacetaldehyde + Ammonia + Hydrogen peroxide (R04300, EC 1.4.3.4). Catalysed by monoamine oxidase: ISX45_13950.
  3-Methoxytyramine <=> 3-Methoxy-4-hydroxyphenylacetaldehyde. 3-Methoxytyramine + H2O + Oxygen <=> 3-Methoxy-4-hydroxyphenylacetaldehyde + Hydrogen peroxide + Ammonia (R04890, EC 1.4.3.4). Catalysed by monoamine oxidase: ISX45_13950.
  5-Oxoproline <=> L-Glutamate. ATP + 5-Oxoproline + 2 H2O <=> ADP + Orthophosphate + L-Glutamate (R00251, EC 3.5.2.9). Catalysed by 5-oxoprolinase (ATP-hydrolysing) subunit A: ISX45_07665.
  Propanoate <=> Propanoyl-CoA. ATP + Propanoate + CoA <=> AMP + Diphosphate + Propanoyl-CoA (R00925, EC 6.2.1.1). Catalysed by acetyl-CoA synthetase: ISX45_12140, acsA.
  Propanoate <=> Propanoyl phosphate. ATP + Propanoate <=> ADP + Propanoyl phosphate (R01353, EC 2.7.2.1). Catalysed by acetate kinase: ISX45_12100.
  D-Tagatose 6-phosphate <=> D-Tagatose 1,6-bisphosphate. D-Tagatose 6-phosphate + ATP <=> D-Tagatose 1,6-bisphosphate + ADP (R03236, EC 2.7.1.11). Catalysed by 6-phosphofructokinase 1: pfkA.
  D-Tagatose 6-phosphate <=> D-Tagatose 1,6-bisphosphate. CTP + D-Tagatose 6-phosphate <=> CDP + D-Tagatose 1,6-bisphosphate (R03237, EC 2.7.1.11). Catalysed by 6-phosphofructokinase 1: pfkA.
  D-Tagatose 6-phosphate <=> D-Tagatose 1,6-bisphosphate. UTP + D-Tagatose 6-phosphate <=> UDP + D-Tagatose 1,6-bisphosphate (R03238, EC 2.7.1.11). Catalysed by 6-phosphofructokinase 1: pfkA.
  D-Tagatose 6-phosphate <=> D-Tagatose 1,6-bisphosphate. ITP + D-Tagatose 6-phosphate <=> IDP + D-Tagatose 1,6-bisphosphate (R03239, EC 2.7.1.11). Catalysed by 6-phosphofructokinase 1: pfkA.
  myo-Inositol 4-phosphate <=> myo-Inositol. myo-Inositol 4-phosphate + H2O <=> myo-Inositol + Orthophosphate (R01186, EC 3.1.3.25). Catalysed by myo-inositol-1(or 4)-monophosphatase: ISX45_02615.
  Glycerone <=> Glycerone phosphate. Phosphoenolpyruvate + Glycerone <=> Pyruvate + Glycerone phosphate (R01012, EC 2.7.1.121). Catalysed by phosphoenolpyruvate---glycerone phosphotransferase subunit DhaK: dhaK (ISX45_04770); phosphoenolpyruvate---glycerone phosphotransferase subunit DhaL: dhaL (ISX45_04775); phosphoenolpyruvate---glycerone phosphotransferase subunit DhaM: ISX45_04780.
  4-Aminobutyraldehyde <=> 4-Aminobutanoate. 4-Aminobutyraldehyde + NADP+ + H2O <=> 4-Aminobutanoate + NADPH + H+ (R01986, EC 1.2.1.3). Catalysed by aldehyde dehydrogenase (NAD+): ISX45_07470, ISX45_08275.
  4-Aminobutyraldehyde <=> 4-Aminobutanoate. 4-Aminobutyraldehyde + NAD+ + H2O <=> 4-Aminobutanoate + NADH + H+ (R02549, EC 1.2.1.3). Catalysed by aldehyde dehydrogenase (NAD+): ISX45_07470, ISX45_08275.
  5-Hydroxy-N-formylkynurenine <=> 5-Hydroxykynurenine. 5-Hydroxy-N-formylkynurenine + H2O <=> 5-Hydroxykynurenine + Formate (R04911, EC 3.5.1.9). Catalysed by arylformamidase: ISX45_09740.
  L-Noradrenaline <=> 3,4-Dihydroxymandelaldehyde. L-Noradrenaline + H2O + Oxygen <=> 3,4-Dihydroxymandelaldehyde + Ammonia + Hydrogen peroxide (R02532, EC 1.4.3.4). Catalysed by monoamine oxidase: ISX45_13950.
  3,4-Dihydroxymandelaldehyde <=> L-Adrenaline. L-Adrenaline + H2O + Oxygen <=> 3,4-Dihydroxymandelaldehyde + Methylamine + Hydrogen peroxide (R02919, EC 1.4.3.4). Catalysed by monoamine oxidase: ISX45_13950.
  L-Metanephrine <=> 3-Methoxy-4-hydroxyphenylglycolaldehyde. L-Metanephrine + H2O + Oxygen <=> 3-Methoxy-4-hydroxyphenylglycolaldehyde + Hydrogen peroxide + Methylamine (R04894, EC 1.4.3.4). Catalysed by monoamine oxidase: ISX45_13950.
  3,4-Dihydroxymandelaldehyde <=> 3,4-Dihydroxyphenylethyleneglycol. 3,4-Dihydroxyphenylethyleneglycol + NAD+ <=> 3,4-Dihydroxymandelaldehyde + NADH + H+ (R04880, EC 1.1.1.1). Catalysed by S-(hydroxymethyl)glutathione dehydrogenase / alcohol dehydrogenase: ISX45_01955; acetaldehyde dehydrogenase / alcohol dehydrogenase: adhE; alcohol dehydrogenase, propanol-preferring: adhP.
  L-Normetanephrine <=> 3-Methoxy-4-hydroxyphenylglycolaldehyde. L-Normetanephrine + H2O + Oxygen <=> 3-Methoxy-4-hydroxyphenylglycolaldehyde + Ammonia + Hydrogen peroxide (R04893, EC 1.4.3.4). Catalysed by monoamine oxidase: ISX45_13950.
  L-Glutamate 5-semialdehyde <=> L-Glutamate. L-Glutamate 5-semialdehyde + NAD+ + H2O <=> L-Glutamate + NADH + H+ (R00245, EC 1.2.1.88). Catalysed by 1-pyrroline-5-carboxylate dehydrogenase: pruA.
  3'-Phosphoadenylyl sulfate <=> Adenylyl sulfate. 3'-Phosphoadenylyl sulfate + H2O <=> Adenylyl sulfate + Orthophosphate (R00508, EC 3.1.3.7). Catalysed by bifunctional oligoribonuclease and PAP phosphatase NrnA: ISX45_12030.
  Galactitol <=> Galactitol 1-phosphate. Galactitol + Protein N(pi)-phospho-L-histidine <=> Galactitol 1-phosphate + Protein histidine (R05570, EC 2.7.1.200). Catalysed by galactitol PTS system EIIA component: ISX45_04615; galactitol PTS system EIIB component: ISX45_04620; galactitol PTS system EIIC component: ISX45_04625.
  D-Galactose <=> D-Tagatose (R13545, EC 5.3.1.4). Catalysed by L-arabinose isomerase: araA.
  Raffinose <=> Sucrose. Raffinose + H2O <=> D-Galactose + Sucrose (R01103, EC 3.2.1.22). Catalysed by alpha-galactosidase: ISX45_08725.
  Melibiose <=> D-Glucose. Melibiose + H2O <=> D-Galactose + D-Glucose (R01101, EC 3.2.1.22). Catalysed by alpha-galactosidase: ISX45_08725.
  D-Gal alpha 1->6D-Gal alpha 1->6D-Glucose <=> D-Galactose. D-Gal alpha 1->6D-Gal alpha 1->6D-Glucose + H2O <=> D-Galactose + Melibiose (R05549, EC 3.2.1.22). Catalysed by alpha-galactosidase: ISX45_08725.
  Raffinose <=> Stachyose. Stachyose + H2O <=> Raffinose + D-Galactose (R03634, EC 3.2.1.22). Catalysed by alpha-galactosidase: ISX45_08725.
  sn-Glycerol 3-phosphate <=> Glycerone phosphate. sn-Glycerol 3-phosphate + NAD+ <=> Glycerone phosphate + NADH + H+ (R00842, EC 1.1.1.94). Catalysed by glycerol-3-phosphate dehydrogenase (NAD(P)+): ISX45_09075.
  sn-Glycerol 3-phosphate <=> Glycerone phosphate. sn-Glycerol 3-phosphate + NADP+ <=> Glycerone phosphate + NADPH + H+ (R00844, EC 1.1.1.94). Catalysed by glycerol-3-phosphate dehydrogenase (NAD(P)+): ISX45_09075.
  sn-Glycerol 3-phosphate <=> Glycerol. ATP + Glycerol <=> ADP + sn-Glycerol 3-phosphate (R00847, EC 2.7.1.30). Catalysed by glycerol kinase: glpK (ISX45_04200).
  sn-Glycerol 3-phosphate <=> Glycerone phosphate. sn-Glycerol 3-phosphate + FAD <=> Glycerone phosphate + FADH2 (R00848, EC 1.1.5.3). Catalysed by glycerol-3-phosphate dehydrogenase: ISX45_08730.
  sn-Glycerol 3-phosphate <=> 1-Acyl-sn-glycerol 3-phosphate. Acyl phosphate + sn-Glycerol 3-phosphate <=> 1-Acyl-sn-glycerol 3-phosphate + Orthophosphate (R12241, EC 2.3.1.275). Catalysed by acyl phosphate:glycerol-3-phosphate acyltransferase: plsY (ISX45_05820).
  1,2-Diacyl-sn-glycerol <=> Phosphatidate. ATP + 1,2-Diacyl-sn-glycerol <=> ADP + Phosphatidate (R02240, EC 2.7.1.107). Catalysed by diacylglycerol kinase (ATP): ISX45_17675.
  1,2-Diacyl-sn-glycerol <=> 3-D-Glucosyl-1,2-diacylglycerol. UDP-glucose + 1,2-Diacyl-sn-glycerol <=> UDP + 3-D-Glucosyl-1,2-diacylglycerol (R02689, EC 2.4.1.315). Catalysed by processive 1,2-diacylglycerol beta-glucosyltransferase: ISX45_05385, ISX45_09770, ISX45_17035.
  3-D-Glucosyl-1,2-diacylglycerol <=> Diglucosyldiacylglycerol. 3-D-Glucosyl-1,2-diacylglycerol + UDP-glucose <=> Diglucosyldiacylglycerol + UDP (R04377, EC 2.4.1.315). Catalysed by processive 1,2-diacylglycerol beta-glucosyltransferase: ISX45_05385, ISX45_09770, ISX45_17035.
  Diglucosyldiacylglycerol <=> Glycerophosphoglycoglycerolipid. Phosphatidylglycerol + Diglucosyldiacylglycerol <=> 1,2-Diacyl-sn-glycerol + Glycerophosphoglycoglycerolipid (R05081, EC 2.7.8.20). Catalysed by lipoteichoic acid synthase: ISX45_10405, ISX45_16920.
  alpha-Kojibiosyldiacylglycerol <=> Glycerophosphoglycoglycerolipid. Phosphatidylglycerol + alpha-Kojibiosyldiacylglycerol <=> 1,2-Diacyl-sn-glycerol + Glycerophosphoglycoglycerolipid (R10849, EC 2.7.8.20). Catalysed by lipoteichoic acid synthase: ISX45_10405, ISX45_16920.
  N-Acetyl-D-glucosamine 6-phosphate <=> D-Glucosamine 6-phosphate. N-Acetyl-D-glucosamine 6-phosphate + H2O <=> D-Glucosamine 6-phosphate + Acetate (R02059, EC 3.5.1.25). Catalysed by N-acetylglucosamine-6-phosphate deacetylase: nagA (ISX45_09395).
  N-Acetyl-D-glucosamine 6-phosphate <=> N-Acetylmuramic acid 6-phosphate. (R)-Lactate + N-Acetyl-D-glucosamine 6-phosphate <=> N-Acetylmuramic acid 6-phosphate + H2O (R08555, EC 4.2.1.126). Catalysed by N-acetylmuramic acid 6-phosphate etherase: murQ (ISX45_05005).
